Xenobiotics metabolism in Cutibacterium acnes HL002PA3
Subsystem of AGORA2 Cutibacterium acnes HL002PA3, a genome-scale metabolic model of Cutibacterium acnes HL002PA3, version 2.01. It holds 39 reactions and 28 genes.

- Aldophosphamide + H+ + NADH ⇌ Alcophosphamide + NAD+ in the cytosol. alcophosphamide:NAD+ oxidoreductase, encoded by WP_002529727.1 or HMPREF9615_RS04555 or WP_002515577.1 or HMPREF9615_RS10015 or HMPREF9615_RS02935 or HMPREF9615_RS07050.
- Nogalonic acid methyl ester ⇌ Auraviketone in the cytosol. auraviketone lyase (decyclizing), encoded by WP_032500179.1.
- H2O + NAD+ + o-Formylbenzoic acid ⇌ 2 H+ + NADH + Phthalate in the cytosol. 2-carboxybenzaldehyde dehydrogenase, encoded by HMPREF9615_RS05615 or WP_011183651.1.
- 2-Hydroxy-6-oxo-6-(2-carboxyphenyl)-hexa-2,4-dienoate + H2O ⇌ H+ + 2-Oxopent-4-enoate + Phthalate in the cytosol. 2-Hydroxy-6-oxo-6-(2-carboxyphenyl)-hexa-2,4-dienoate hydrolase, encoded by HMPREF9615_RS05160.
- 2-Hydroxy-6-oxo-(2-aminophenyl)-hexa-2,4-dienoate + H2O ⇌ anthranilate + H+ + 2-Oxopent-4-enoate in the cytosol. 2-Hydroxy-6-oxo-(2-aminophenyl)-hexa-2,4-dienoate benzoylhydrolase, encoded by HMPREF9615_RS05160.
- 2-Hydroxy-6-oxo-octa-2,4-dienoate + H2O ⇌ H+ + 2-Oxopent-4-enoate + Propionate in the cytosol. 2-Hydroxy-6-oxo-octa-2,4-dienoate acylhydrolase, encoded by HMPREF9615_RS05160.
- cis-1,2-Dihydroxy-1,2-dihydro-8-methylnaphthalene + NAD+ ⇌ 1,2-Dihydroxy-8-methylnaphthalene + H+ + NADH in the cytosol. cis-1,2-dihydronaphthalene-1,2-diol:NAD+ 1,2-oxidoreductase, encoded by WP_002516954.1.
- Acetyl-CoA + Chloramphenicol ⇌ Chloramphenicol 3-acetate + CoA in the cytosol. Acetyl-CoA:chloramphenicol O3-acetyltransferase, encoded by HMPREF9615_RS03645.
- cis-1,2-Dihydroxy-1,2-dihydro-7-hydroxymethylnaphthalene + NAD+ ⇌ 1,2-Dihydroxy-7-hydroxymethylnaphthalene + H+ + NADH in the cytosol. cis-1,2-dihydronaphthalene-1,2-diol:NAD+ 1,2-oxidoreductase, encoded by WP_002516954.1.
- cis-1,2-Dihydronaphthalene-1,2-diol + NAD+ ⇌ Naphthalene-1,2-Diol + H+ + NADH in the cytosol. cis-1,2-dihydronaphthalene-1,2-diol:NAD+ 1,2-oxidoreductase, encoded by WP_002516954.1.
- cis-3-Chloro-2-propene-1-ol + NAD+ ⇌ cis-3-Chloroallyl aldehyde + H+ + NADH in the cytosol. cis-3-Chloro-2-propene-1-ol:NAD+ oxidoreductase, encoded by HMPREF9615_RS04555 or WP_002515577.1 or WP_002529727.1 or HMPREF9615_RS07050 or HMPREF9615_RS10015 or HMPREF9615_RS02935.
- Cyclopropylmelamine + H2O + H+ ⇌ N-Cyclopropylammeline + Ammonium in the cytosol. Cyromazine hydrolase, encoded by HMPREF9615_RS00175.
- N-Cyclopropylammeline + H2O + H+ ⇌ N-Cyclopropylammelide + Ammonium in the cytosol. N-Cyclopropylammeline Hydrolase, encoded by HMPREF9615_RS00175.
- N-Cyclopropylammelide + H2O + H+ ⇌ Cyanuric acid + Cyclopropylamine in the cytosol. N-Cyclopropylammelide Hydrolase, encoded by HMPREF9615_RS00175.
- Dichloromethane + H2O ⇌ 2 Hydrochloric Acid + formaldehyde in the cytosol. Dichloromethane chloride-lyase (chloride-hydrolysing), encoded by HMPREF9615_RS06220.
- formaldehyde + Mycothiol + NAD+ ⇌ H+ + NADH + S-Formylmycothiol in the cytosol. formaldehyde:NAD+ oxidoreductase (mycothiol-formylating), encoded by HMPREF9615_RS05615 or WP_011183651.1.
- 5-Deoxy-5-fluorocytidine + H2O + H+ ⇌ 5-Deoxy-5-fluorouridine + Ammonium in the cytosol. 5-deoxy-5-fluorocytidine aminohydrolase, encoded by HMPREF9615_RS07925.
- 2,6-Dioxo-6-phenylhexanoate + NADP+ ⇌ 2,6-Dioxo-6-phenylhexa-3-enoate + H+ + NADPH in the cytosol. 2,6-dioxo-6-phenylhexanoate:NADP+ delta2-oxidoreductase, encoded by HMPREF9615_RS03585.
- 5-Fluorouracil + H+ + 5-Phospho-alpha-D-ribose 1-diphosphate ⇌ 5-Fluorouridine monophosphate + Diphosphate in the cytosol. 5-fluorouridine monophosphate:diphosphate phospho-alpha-D-ribosyl-transferase, encoded by WP_002519427.1 or WP_002515373.1 or HMPREF9615_RS00070.
- ATP + Guanidinoethyl methyl phosphate ⇌ ADP + H+ + N-Phosphoguanidinoethyl methyl phosphate in the cytosol. ATP:guanidinoethyyl-methyl-phosphate phosphotransferase, encoded by HMPREF9615_RS05505.
- 3-Hydroxyaminophenol ⇌ Aminohydroquinone in the cytosol. 3-(hydroxyamino)phenol hydroxymutase, encoded by WP_002515787.1.
- Chloral Hydrate + H+ + NADH → Trichloroethanol + H2O + NAD+ in the cytosol. Trichloroethanol:NAD+ Oxidoreductase (EC 1.1.1.1), encoded by WP_002515577.1 or HMPREF9615_RS04555 or WP_002529727.1 or HMPREF9615_RS07050 or HMPREF9615_RS10015 or HMPREF9615_RS02935.
- 2-Hydroxy-4-hydroxymethyl-benzaldehyde + H2O + NAD+ ⇌ 4-Hydroxymethylsalicylate + 2 H+ + NADH in the cytosol. 4-Hydroxymethylsalicylaldehyde: NAD+ Oxidoreductase, encoded by WP_011183651.1 or HMPREF9615_RS05615.
- 1-Hydroxy-2-naphthaldehyde + H2O + NAD+ ⇌ 1-Hydroxy-2-naphthoate + 2 H+ + NADH in the cytosol. 1-Hydroxy-2-naphthaldehyde: NAD+ Oxidoreductase, encoded by HMPREF9615_RS05615 or WP_011183651.1.
- 4-Hydroxy-5-phenyltetrahydro-1,3-oxazin-2-one + NAD+ ⇌ 5-Phenyl-1,3-oxazinane-2,4-dione + H+ + NADH in the cytosol. 4-hydroxy-5-phenyltetrahydro-1,3-oxazin-2-one:NAD+ oxidoreductase, encoded by WP_002529727.1 or WP_002515577.1 or HMPREF9615_RS04555 or HMPREF9615_RS02935 or HMPREF9615_RS10015 or HMPREF9615_RS07050.
- 4-Isopropenyl-2-ketocyclohexane-1-carboxyl-CoA + H2O ⇌ 3-Isopropenylpimelyl-CoA + H+ in the cytosol. 4-Isopropenyl-2-oxy-cyclohexanecarboxyl-CoA Hydrolase, encoded by HMPREF9615_RS05160.
- Aklanonic acid methyl ester + H+ ⇌ Aklaviketone in the cytosol. methyl aklanonate cyclase, encoded by WP_032500179.1.
- ATP + Deoxy-5-methylcytidylate ⇌ 5-Methyldeoxycytidine diphosphate + ADP in the cytosol. ATP:5-methyldeoxycytidine-5-phosphate phosphotransferase, encoded by WP_002519292.1.
- H2O + 2-Hydroxy-3-methylbenzaldehyde + NAD+ ⇌ 3-Methylsalicylate + 2 H+ + NADH in the cytosol. 3-Methylsalicylaldehyde: NAD+ Oxidoreductase, encoded by WP_011183651.1 or HMPREF9615_RS05615.
- 1-Naphthaldehyde + H2O + NAD+ ⇌ alpha-Naphthoic acid + 2 H+ + NADH in the cytosol. 1-Naphthaldehyde: NAD+ Oxidoreductase, encoded by HMPREF9615_RS05615 or WP_011183651.1.
- 2-Naphthaldehyde + H2O + NAD+ ⇌ beta-Naphthoic acid + 2 H+ + NADH in the cytosol. 2-Naphthaldehyde: NAD+ Oxidoreductase, encoded by WP_011183651.1 or HMPREF9615_RS05615.
- 6-Ketoxycyclohex-1-ene-1-carboxyl-CoA + 2 H2O ⇌ 3-Hydroxypimelyl-CoA + H+ in the cytosol. 6-oxocyclohex-1-ene-1-carbonyl-CoA hydrolase (decyclizing), encoded by HMPREF9615_RS05160.
- 6-Oxo-2-hydroxy-7-(4-chlorophenyl)-3,8,8-trichloroocta-2E,4E,7E- trienoate + H2O ⇌ 2-(4-Chlorophenyl)-3,3-dichloropropenoate + H+ + 2-Hydroxy-3-chloropenta-2,4-dienoate in the cytosol. 6-Oxo-2-hydroxy-7-(4-chlorophenyl)-3,8,8-trichloroocta-2E,4E,7E-trienoate hydrolase, encoded by HMPREF9615_RS05160.
- H2O + Pentanamide ⇌ Valeric Acid + Ammonium in the cytosol. Pentanamide amidohydrolase, encoded by WP_002517154.1 or WP_002517224.1.
- 2-Phenyl-1,3-propanediol monocarbamate + NAD+ ⇌ 3-Carbamoyl-2-phenylpropionaldehyde + H+ + NADH in the cytosol. 2-phenyl-1,3-propanediol monocarbamate:NAD+ oxidoreductase, encoded by HMPREF9615_RS04555 or WP_002515577.1 or WP_002529727.1 or HMPREF9615_RS07050 or HMPREF9615_RS10015 or HMPREF9615_RS02935.
- Styrene oxide ⇌ phenylacetaldehyde in the cytosol. Styrene-oxide isomerase, encoded by WP_002515075.1.
- NAD+ + trans-3-Chloro-2-propene-1-ol ⇌ H+ + NADH + trans-3-Chloroallyl aldehyde in the cytosol. trans-3-Chloro-2-propene-1-ol:NAD+ oxidoreductase, encoded by HMPREF9615_RS07050 or HMPREF9615_RS02935 or HMPREF9615_RS10015 or HMPREF9615_RS04555 or WP_002515577.1 or WP_002529727.1.
- 6-Thioinosine 5-monophosphate + H2O + NAD+ ⇌ 6-Thioxanthine 5-monophosphate + H+ + NADH in the cytosol. 6-thioinosine 5-monophosphate:NAD+ oxidoreductase, encoded by WP_002516050.1.
- ATP + Viomycin ⇌ ADP + H+ + O-Phosphoviomycin in the cytosol. ATP:viomycin O-phosphotransferase, encoded by WP_002515033.1 or WP_002516137.1.